AGORA2 Escherichia coli DEC1C: Transport, periplasmatic (part 4 of 6)
Organism: Escherichia coli DEC1C
1137 reactions.

reaction | equation | compartment | EC | gene rule | PMID
GLYC3Ptipp: glycerol-3-phosphate transport in via proton symport irreversible, periplasmatic | Glycerol 3-phosphate [periplasm] + H+ [periplasm] -> Glycerol 3-phosphate [cytosol] + H+ [cytosol] | several | - | - | -
GLYCLTtex: glycolate diffusion extracellular to periplasm | glycolate [extracellular space] <-> glycolate [periplasm] | several | - | - | -
GLYCLTt2rpp: glycolate transport via proton symport, reversible, periplasmatic | glycolate [periplasm] + H+ [periplasm] <-> glycolate [cytosol] + H+ [cytosol] | several | - | - | -
GLYCYStex: Gly-Cys diffusion extracellular to periplasm | Gly-Cys [extracellular space] <-> Gly-Cys [periplasm] | several | - | - | -
GLYCYSabcpp: Gly-Cys ABC transporter, periplasmatic | ATP [cytosol] + Gly-Cys [periplasm] + H2O [cytosol] -> ADP [cytosol] + Gly-Cys [cytosol] + H+ [cytosol] + phosphate [cytosol] | several | - | - | -
GLYCtex: Glycerol diffusion extracellular to periplasm | Glycerol [extracellular space] <-> Glycerol [periplasm] | several | - | - | -
GLYCtpp: Glycerol Transport via Channel, periplasmatic | Glycerol [cytosol] <-> Glycerol [periplasm] | several | - | - | -
GLYGLNtex: Glycyl-L-glutamine diffusion extracellular to periplasm | Glycyl-L-glutamine [extracellular space] <-> Glycyl-L-glutamine [periplasm] | several | - | - | -
GLYGLNabcpp: Glycyl-L-glutamine transport via ABC system, periplasmatic | ATP [cytosol] + Glycyl-L-glutamine [periplasm] + H2O [cytosol] -> ADP [cytosol] + Glycyl-L-glutamine [cytosol] + H+ [cytosol] + phosphate [cytosol] | several | - | - | -
GLYGLUtex: Glycyl-L-glutamate diffusion extracellular to periplasm | Glycyl-L-glutamate [extracellular space] <-> Glycyl-L-glutamate [periplasm] | several | - | - | -
GLYGLUabcpp: Glycyl-L-glutamate transport via ABC system, periplasmatic | ATP [cytosol] + Glycyl-L-glutamate [periplasm] + H2O [cytosol] -> ADP [cytosol] + Glycyl-L-glutamate [cytosol] + H+ [cytosol] + phosphate [cytosol] | several | - | - | -
GLYLEUtex: Glycylleucine diffusion extracellular to periplasm | Glycylleucine [extracellular space] <-> Glycylleucine [periplasm] | several | - | - | -
GLYLEUPEPT1tcpp: Transport of Glycylleucine by the Apical Pept1 Amino Acid Transporters, periplasmatic | Glycylleucine [periplasm] + H+ [periplasm] -> Glycylleucine [cytosol] + H+ [cytosol] | several | - | - | -
GLYMETtex: Glycyl-L-methionine diffusion extracellular to periplasm | Glycyl-L-methionine [extracellular space] <-> Glycyl-L-methionine [periplasm] | several | - | - | -
GLYMETabcpp: Glycyl-L-methionine transport via ABC system, periplasmatic | ATP [cytosol] + Glycyl-L-methionine [periplasm] + H2O [cytosol] -> ADP [cytosol] + Glycyl-L-methionine [cytosol] + H+ [cytosol] + phosphate [cytosol] | several | - | - | -
GLYPHEtex: Glycylphenylalanine diffusion extracellular to periplasm | Glycylphenylalanine [extracellular space] <-> Glycylphenylalanine [periplasm] | several | - | - | -
GLYPHEabcpp: Glycyl-L-phenylalanine transport via ABC system, periplasmatic | ATP [cytosol] + Glycylphenylalanine [periplasm] + H2O [cytosol] -> ADP [cytosol] + Glycylphenylalanine [cytosol] + H+ [cytosol] + phosphate [cytosol] | several | - | - | -
GLYPROtex: Glycylproline diffusion extracellular to periplasm | Glycylproline [extracellular space] <-> Glycylproline [periplasm] | several | - | - | -
GLYPROabcpp: Glycyl-L-proline transport via ABC system, periplasmatic | ATP [cytosol] + Glycylproline [periplasm] + H2O [cytosol] -> ADP [cytosol] + Glycylproline [cytosol] + H+ [cytosol] + phosphate [cytosol] | several | - | - | -
GLYTYRtex: Glycyl-L-tyrosine diffusion extracellular to periplasm | Glycyl-L-tyrosine [extracellular space] <-> Glycyl-L-tyrosine [periplasm] | several | - | - | -
GLYTYRabcpp: Glycyl-L-tyrosine transport via ABC system, periplasmatic | ATP [cytosol] + Glycyl-L-tyrosine [periplasm] + H2O [cytosol] -> ADP [cytosol] + Glycyl-L-tyrosine [cytosol] + H+ [cytosol] + phosphate [cytosol] | several | - | - | -
GLYtex: Glycine diffusion extracellular to periplasm | Glycine [extracellular space] <-> Glycine [periplasm] | several | - | - | -
GLYt2rpp: Glycine Reversible Transport via Proton Symport, periplasmatic | Glycine [periplasm] + H+ [periplasm] <-> Glycine [cytosol] + H+ [cytosol] | several | - | - | -
GMFL_GLCtex: Gemfibrozil 1-O-Beta-Glucuronide diffusion extracellular to periplasm | Gemfibrozil 1-O-Beta-Glucuronide [extracellular space] <-> Gemfibrozil 1-O-Beta-Glucuronide [periplasm] | several | - | - | -
GMFL_GLCt2pp: Glucuronate transport in via proton symport Gemfibrozil 1-O-Beta-Glucuronide, periplasmatic | Gemfibrozil 1-O-Beta-Glucuronide [periplasm] + H+ [periplasm] -> Gemfibrozil 1-O-Beta-Glucuronide [cytosol] + H+ [cytosol] | several | - | - | -
GMFL_MIII_GLCtex: M3 Glucuronide diffusion extracellular to periplasm | M3 Glucuronide [extracellular space] <-> M3 Glucuronide [periplasm] | several | - | - | -
GMFL_MIII_GLCt2pp: Glucuronate transport in via proton symport M3 Glucuronide, periplasmatic | M3 Glucuronide [periplasm] + H+ [periplasm] -> M3 Glucuronide [cytosol] + H+ [cytosol] | several | - | - | -
GMFL_MIIItepp: beta-glucuronidase reaction product export Gemfibrozil M3 (Benzoic Acid Metabolite), periplasmatic | Gemfibrozil M3 (Benzoic Acid Metabolite) [cytosol] -> Gemfibrozil M3 (Benzoic Acid Metabolite) [periplasm] | several | - | - | -
GMFL_MIIItex: Gemfibrozil M3 (Benzoic Acid Metabolite) diffusion extracellular to periplasm | Gemfibrozil M3 (Benzoic Acid Metabolite) [extracellular space] <-> Gemfibrozil M3 (Benzoic Acid Metabolite) [periplasm] | several | - | - | -
GMFL_MII_GLCtex: M2 Glucuronide diffusion extracellular to periplasm | M2 Glucuronide [extracellular space] <-> M2 Glucuronide [periplasm] | several | - | - | -
GMFL_MII_GLCt2pp: Glucuronate transport in via proton symport M2 Glucuronide, periplasmatic | M2 Glucuronide [periplasm] + H+ [periplasm] -> M2 Glucuronide [cytosol] + H+ [cytosol] | several | - | - | -
GMFL_MIItepp: beta-glucuronidase reaction product export Gemfibrozil M2 (Benzyl Alcohol Metabolite), periplasmatic | Gemfibrozil M2 (Benzyl Alcohol Metabolite) [cytosol] -> Gemfibrozil M2 (Benzyl Alcohol Metabolite) [periplasm] | several | - | - | -
GMFL_MIItex: Gemfibrozil M2 (Benzyl Alcohol Metabolite) diffusion extracellular to periplasm | Gemfibrozil M2 (Benzyl Alcohol Metabolite) [extracellular space] <-> Gemfibrozil M2 (Benzyl Alcohol Metabolite) [periplasm] | several | - | - | -
GMFL_MI_GLCtex: M1 Glucuronide diffusion extracellular to periplasm | M1 Glucuronide [extracellular space] <-> M1 Glucuronide [periplasm] | several | - | - | -
GMFL_MI_GLCt2pp: Glucuronate transport in via proton symport M1 Glucuronide, periplasmatic | M1 Glucuronide [periplasm] + H+ [periplasm] -> M1 Glucuronide [cytosol] + H+ [cytosol] | several | - | - | -
GMFL_MItepp: beta-glucuronidase reaction product export Gemfibrozil M1 (4-Ring Hydroxylated Metabolite), periplasmatic | Gemfibrozil M1 (4-Ring Hydroxylated Metabolite) [cytosol] -> Gemfibrozil M1 (4-Ring Hydroxylated Metabolite) [periplasm] | several | - | - | -
GMFL_MItex: Gemfibrozil M1 (4-Ring Hydroxylated Metabolite) diffusion extracellular to periplasm | Gemfibrozil M1 (4-Ring Hydroxylated Metabolite) [extracellular space] <-> Gemfibrozil M1 (4-Ring Hydroxylated Metabolite) [periplasm] | several | - | - | -
GMFLtepp: beta-glucuronidase reaction product export Gemfibrozil, periplasmatic | Gemfibrozil [cytosol] -> Gemfibrozil [periplasm] | several | - | - | -
GMFLtex: Gemfibrozil diffusion extracellular to periplasm | Gemfibrozil [extracellular space] <-> Gemfibrozil [periplasm] | several | - | - | -
GSNtex: Guanosine diffusion extracellular to periplasm | Guanosine [extracellular space] <-> Guanosine [periplasm] | several | - | - | -
GSNt2rpp: Guanosine Transport in via Proton Symport Reversible, periplasmatic | Guanosine [periplasm] + H+ [periplasm] <-> Guanosine [cytosol] + H+ [cytosol] | several | - | - | -
GTACMPtex: glucuronide-thiomethyl-acetaminophen conjugate diffusion extracellular to periplasm | glucuronide-thiomethyl-acetaminophen conjugate [extracellular space] <-> glucuronide-thiomethyl-acetaminophen conjugate [periplasm] | several | - | - | -
GTACMPt2pp: Glucuronate transport in via proton symport glucuronide-thiomethyl-acetaminophen conjugate, periplasmatic | glucuronide-thiomethyl-acetaminophen conjugate [periplasm] + H+ [periplasm] -> glucuronide-thiomethyl-acetaminophen conjugate [cytosol] + H+ [cytosol] | several | - | - | -
H2Otex: Water diffusion extracellular to periplasm | H2O [extracellular space] <-> H2O [periplasm] | several | - | - | -
H2Otpp: H2O Transport via Diffusion, periplasmatic | H2O [periplasm] <-> H2O [cytosol] | several | - | - | -
H2tdpp: hydrogen transport, periplasmatic | Hydrogen [cytosol] <-> Hydrogen [periplasm] | several | - | - | -
H2tex: Hydrogen diffusion extracellular to periplasm | Hydrogen [extracellular space] <-> Hydrogen [periplasm] | several | - | - | -
HDCAtex: Hexadecanoate (n-C16:0) diffusion extracellular to periplasm | Hexadecanoate (n-C16:0) [extracellular space] <-> Hexadecanoate (n-C16:0) [periplasm] | several | - | - | -
HDCAt2pp: Hexadecanoate transport via proton symport, periplasmatic | H+ [periplasm] + Hexadecanoate (n-C16:0) [periplasm] -> H+ [cytosol] + Hexadecanoate (n-C16:0) [cytosol] | several | - | - | -
HEXStex: hexanesulfonate diffusion extracellular to periplasm | hexanesulfonate [extracellular space] <-> hexanesulfonate [periplasm] | several | - | - | -
HEXSabcpp: hexanesulfonate transport via ABC system, periplasmatic | ATP [cytosol] + H2O [cytosol] + hexanesulfonate [periplasm] -> ADP [cytosol] + H+ [cytosol] + hexanesulfonate [cytosol] + phosphate [cytosol] | several | - | - | -
HG2abcpp: Mercury (Hg+2) ABC transporter, periplasmatic | ATP [cytosol] + H2O [cytosol] + Hg2+ [cytosol] -> ADP [cytosol] + H+ [cytosol] + Hg2+ [periplasm] + phosphate [cytosol] | several | - | - | -
HG2tex: Hg2+ diffusion extracellular to periplasm | Hg2+ [extracellular space] <-> Hg2+ [periplasm] | several | - | - | -
HIS_Ltex: L-histidine diffusion extracellular to periplasm | L-histidine [extracellular space] <-> L-histidine [periplasm] | several | - | - | -
HISCAT1pp: Transport of L-Histidine by Y+ Transporter, periplasmatic | L-histidine [cytosol] <-> L-histidine [periplasm] | several | - | - | -
HISabcpp: L-histidine transport via ABC system, periplasmatic | ATP [cytosol] + H2O [cytosol] + L-histidine [periplasm] -> ADP [cytosol] + H+ [cytosol] + L-histidine [cytosol] + phosphate [cytosol] | several | 3.6.3.21 | - | -
HISt2pp: L histidine transport in via proton symport, periplasmatic | H+ [periplasm] + L-histidine [periplasm] -> H+ [cytosol] + L-histidine [cytosol] | several | - | - | -
HST_37_DIGLCtex: Hesperetin 3,7-Diglucuronide diffusion extracellular to periplasm | Hesperetin 3,7-Diglucuronide [extracellular space] <-> Hesperetin 3,7-Diglucuronide [periplasm] | several | - | - | -
HST_37_DIGLCt2pp: Glucuronate transport in via proton symport Hesperetin 3 7-Diglucuronide, periplasmatic | H+ [periplasm] + Hesperetin 3,7-Diglucuronide [periplasm] -> H+ [cytosol] + Hesperetin 3,7-Diglucuronide [cytosol] | several | - | - | -
HST_3GLC_7Stex: Hesperetin 3-O-Glucuronide 7-Sulfate diffusion extracellular to periplasm | Hesperetin 3-O-Glucuronide 7-Sulfate [extracellular space] <-> Hesperetin 3-O-Glucuronide 7-Sulfate [periplasm] | several | - | - | -
HST_3GLC_7St2pp: Glucuronate transport in via proton symport Hesperetin 3-O-Glucuronide 7-Sulfate, periplasmatic | H+ [periplasm] + Hesperetin 3-O-Glucuronide 7-Sulfate [periplasm] -> H+ [cytosol] + Hesperetin 3-O-Glucuronide 7-Sulfate [cytosol] | several | - | - | -
HST_3_GLCtex: Hesperetin 3-O-Glucuronide (Aglycone Of Hesperidin) diffusion extracellular to periplasm | Hesperetin 3-O-Glucuronide (Aglycone Of Hesperidin) [extracellular space] <-> Hesperetin 3-O-Glucuronide (Aglycone Of Hesperidin) [periplasm] | several | - | - | -
HST_3_GLCt2pp: Glucuronate transport in via proton symport Hesperetin 3-O-Glucuronide (Aglycone Of Hesperidin), periplasmatic | H+ [periplasm] + Hesperetin 3-O-Glucuronide (Aglycone Of Hesperidin) [periplasm] -> H+ [cytosol] + Hesperetin 3-O-Glucuronide (Aglycone Of Hesperidin) [cytosol] | several | - | - | -
HST_3_GLCtepp: beta-glucuronidase reaction product export Hesperetin 3-O-Glucuronide (Aglycone Of Hesperidin), periplasmatic | Hesperetin 3-O-Glucuronide (Aglycone Of Hesperidin) [cytosol] -> Hesperetin 3-O-Glucuronide (Aglycone Of Hesperidin) [periplasm] | several | - | - | -
HST_3_Stepp: beta-glucuronidase reaction product export Hesperetin 3-O-Sulfate, periplasmatic | Hesperetin 3-O-Sulfate [cytosol] -> Hesperetin 3-O-Sulfate [periplasm] | several | - | - | -
HST_3_Stex: Hesperetin 3-O-Sulfate diffusion extracellular to periplasm | Hesperetin 3-O-Sulfate [extracellular space] <-> Hesperetin 3-O-Sulfate [periplasm] | several | - | - | -
HST_7GLC_3Stex: Hesperetin 7-O-Glucuronide 3-Sulfate diffusion extracellular to periplasm | Hesperetin 7-O-Glucuronide 3-Sulfate [extracellular space] <-> Hesperetin 7-O-Glucuronide 3-Sulfate [periplasm] | several | - | - | -
HST_7GLC_3St2pp: Glucuronate transport in via proton symport Hesperetin 7-O-Glucuronide 3-Sulfate, periplasmatic | H+ [periplasm] + Hesperetin 7-O-Glucuronide 3-Sulfate [periplasm] -> H+ [cytosol] + Hesperetin 7-O-Glucuronide 3-Sulfate [cytosol] | several | - | - | -
HST_7_GLCtex: Hesperetin 7-O-Glucuronide (Aglycone Of Hesperidin) diffusion extracellular to periplasm | Hesperetin 7-O-Glucuronide (Aglycone Of Hesperidin) [extracellular space] <-> Hesperetin 7-O-Glucuronide (Aglycone Of Hesperidin) [periplasm] | several | - | - | -
HST_7_GLCt2pp: Glucuronate transport in via proton symport Hesperetin 7-O-Glucuronide (Aglycone Of Hesperidin), periplasmatic | H+ [periplasm] + Hesperetin 7-O-Glucuronide (Aglycone Of Hesperidin) [periplasm] -> H+ [cytosol] + Hesperetin 7-O-Glucuronide (Aglycone Of Hesperidin) [cytosol] | several | - | - | -
HST_7_GLCtepp: beta-glucuronidase reaction product export Hesperetin 7-O-Glucuronide (Aglycone Of Hesperidin), periplasmatic | Hesperetin 7-O-Glucuronide (Aglycone Of Hesperidin) [cytosol] -> Hesperetin 7-O-Glucuronide (Aglycone Of Hesperidin) [periplasm] | several | - | - | -
HST_7_Stepp: beta-glucuronidase reaction product export Hesperetin 7-O-Sulfate, periplasmatic | Hesperetin 7-O-Sulfate [cytosol] -> Hesperetin 7-O-Sulfate [periplasm] | several | - | - | -
HST_7_Stex: Hesperetin 7-O-Sulfate diffusion extracellular to periplasm | Hesperetin 7-O-Sulfate [extracellular space] <-> Hesperetin 7-O-Sulfate [periplasm] | several | - | - | -
HSTtepp: beta-glucuronidase reaction product export Hesperetin, periplasmatic | Hesperetin [cytosol] -> Hesperetin [periplasm] | several | - | - | -
HSTtex: Hesperetin diffusion extracellular to periplasm | Hesperetin [extracellular space] <-> Hesperetin [periplasm] | several | - | - | -
HXANtex: Hypoxanthine diffusion extracellular to periplasm | Hypoxanthine [extracellular space] <-> Hypoxanthine [periplasm] | several | - | - | -
HYXNtipp: Hypoxanthine transport irreversible, periplasmatic | Hypoxanthine [periplasm] -> Hypoxanthine [cytosol] | several | - | - | -
Htex: proton diffusion extracellular to periplasm | H+ [extracellular space] <-> H+ [periplasm] | several | - | - | -
IBUPGLUCtex: ibuprofen acyl glucuronide diffusion extracellular to periplasm | ibuprofen acyl glucuronide [extracellular space] <-> ibuprofen acyl glucuronide [periplasm] | several | - | - | -
IBUPGLUCt2pp: Glucuronate transport in via proton symport ibuprofen acyl glucuronide, periplasmatic | H+ [periplasm] + ibuprofen acyl glucuronide [periplasm] -> H+ [cytosol] + ibuprofen acyl glucuronide [cytosol] | several | - | - | -
IBUP_Stepp: beta-glucuronidase reaction product export ibuprofen-S, periplasmatic | ibuprofen-S [cytosol] -> ibuprofen-S [periplasm] | several | - | - | -
IBUP_Stex: ibuprofen-S diffusion extracellular to periplasm | ibuprofen-S [extracellular space] <-> ibuprofen-S [periplasm] | several | - | - | -
IDON_Ltex: L-Idonate diffusion extracellular to periplasm | L-Idonate [extracellular space] <-> L-Idonate [periplasm] | several | - | - | -
IDONt2rpp: L-idonate transport via proton symport, reversible, periplasmatic | H+ [periplasm] + L-Idonate [periplasm] <-> H+ [cytosol] + L-Idonate [cytosol] | several | 3.6.3 | - | -
ILE_Ltex: L-isoleucine diffusion extracellular to periplasm | L-isoleucine [extracellular space] <-> L-isoleucine [periplasm] | several | - | - | -
ILEabcpp: L-isoleucine transport via ABC system, periplasmatic | ATP [cytosol] + H2O [cytosol] + L-isoleucine [periplasm] -> ADP [cytosol] + H+ [cytosol] + L-isoleucine [cytosol] + phosphate [cytosol] | several | - | - | -
ILEt2rpp: L-isoleucine reversible transport via proton symport, periplasmatic | H+ [periplasm] + L-isoleucine [periplasm] <-> H+ [cytosol] + L-isoleucine [cytosol] | several | - | - | -
IMN_GLCtex: Indomethacin Glucuronide diffusion extracellular to periplasm | Indomethacin Glucuronide [extracellular space] <-> Indomethacin Glucuronide [periplasm] | several | - | - | -
IMN_GLCt2pp: Glucuronate transport in via proton symport Indomethacin Glucuronide, periplasmatic | H+ [periplasm] + Indomethacin Glucuronide [periplasm] -> H+ [cytosol] + Indomethacin Glucuronide [cytosol] | several | - | - | -
IMNtepp: beta-glucuronidase reaction product export Indomethacin, periplasmatic | Indomethacin [cytosol] -> Indomethacin [periplasm] | several | - | - | -
IMNtex: Indomethacin diffusion extracellular to periplasm | Indomethacin [extracellular space] <-> Indomethacin [periplasm] | several | - | - | -
IND3ACtex: indole-3-acetate diffusion extracellular to periplasm | indole-3-acetate [extracellular space] <-> indole-3-acetate [periplasm] | several | - | - | -
IND3ACt2rpp: Indole-3-acetate transport in via proton symport reversible, periplasmatic | H+ [periplasm] + indole-3-acetate [periplasm] <-> H+ [cytosol] + indole-3-acetate [cytosol] | several | - | - | -
INDOLEtex: Indole diffusion extracellular to periplasm | Indole [extracellular space] <-> Indole [periplasm] | several | - | - | -
INDOLEt2rpp: Indole transport via proton symport, reversible, periplasmatic | H+ [periplasm] + Indole [periplasm] <-> H+ [cytosol] + Indole [cytosol] | several | - | - | -
INStex: Inosine diffusion extracellular to periplasm | Inosine [extracellular space] <-> Inosine [periplasm] | several | - | - | -
INSt2pp: Inosine Transport in via Proton Symport, Reversible, periplasmatic | H+ [periplasm] + Inosine [periplasm] <-> H+ [cytosol] + Inosine [cytosol] | several | - | - | -
INV_M1tex: Indanyl Glucuronide M1 diffusion extracellular to periplasm | Indanyl Glucuronide M1 [extracellular space] <-> Indanyl Glucuronide M1 [periplasm] | several | - | - | -
INV_M1t2pp: Glucuronate transport in via proton symport Indanyl Glucuronide M1, periplasmatic | H+ [periplasm] + Indanyl Glucuronide M1 [periplasm] -> H+ [cytosol] + Indanyl Glucuronide M1 [cytosol] | several | - | - | -
INVtepp: beta-glucuronidase reaction product export Indinavir, periplasmatic | Indinavir [cytosol] -> Indinavir [periplasm] | several | - | - | -
INVtex: Indinavir diffusion extracellular to periplasm | Indinavir [extracellular space] <-> Indinavir [periplasm] | several | - | - | -
ISETACtex: Isethionic acid diffusion extracellular to periplasm | Isethionic acid [extracellular space] <-> Isethionic acid [periplasm] | several | - | - | -
ISETACabcpp: isethionate transport via ABC system, periplasmatic | ATP [cytosol] + H2O [cytosol] + Isethionic acid [periplasm] -> ADP [cytosol] + H+ [cytosol] + Isethionic acid [cytosol] + phosphate [cytosol] | several | - | - | -
ISNZDtex: Isoniazid diffusion extracellular to periplasm | Isoniazid [extracellular space] <-> Isoniazid [periplasm] | several | - | - | -
ISNZDppp: Isoniazid permease, periplasmatic | Isoniazid [periplasm] <-> Isoniazid [cytosol] | several | - | - | -
ISOSORBIDE_5MN_GLCtex: Isosorbide 5-Mononitrate 2-Beta-D-Glucuronide diffusion extracellular to periplasm | Isosorbide 5-Mononitrate 2-Beta-D-Glucuronide [extracellular space] <-> Isosorbide 5-Mononitrate 2-Beta-D-Glucuronide [periplasm] | several | - | - | -
ISOSORBIDE_5MN_GLCt2pp: Glucuronate transport in via proton symport Isosorbide 5-Mononitrate 2-Beta-D-Glucuronide, periplasmatic | H+ [periplasm] + Isosorbide 5-Mononitrate 2-Beta-D-Glucuronide [periplasm] -> H+ [cytosol] + Isosorbide 5-Mononitrate 2-Beta-D-Glucuronide [cytosol] | several | - | - | -
ISOSORBIDE_5MNtepp: beta-glucuronidase reaction product export Isosorbide 5-Mononitrate, periplasmatic | Isosorbide 5-Mononitrate [cytosol] -> Isosorbide 5-Mononitrate [periplasm] | several | - | - | -
ISOSORBIDE_5MNtex: Isosorbide 5-Mononitrate  diffusion extracellular to periplasm | Isosorbide 5-Mononitrate [extracellular space] <-> Isosorbide 5-Mononitrate [periplasm] | several | - | - | -
KPROFEN_GLCtex: Ketoprofen Glucuronide diffusion extracellular to periplasm | Ketoprofen Glucuronide [extracellular space] <-> Ketoprofen Glucuronide [periplasm] | several | - | - | -
KPROFEN_GLCt2pp: Glucuronate transport in via proton symport Ketoprofen Glucuronide, periplasmatic | H+ [periplasm] + Ketoprofen Glucuronide [periplasm] -> H+ [cytosol] + Ketoprofen Glucuronide [cytosol] | several | - | - | -
KPROFENtepp: beta-glucuronidase reaction product export Ketoprofen (2-(3-Benzoylphenyl)Propionic Acid), periplasmatic | Ketoprofen (2-(3-Benzoylphenyl)Propionic Acid) [cytosol] -> Ketoprofen (2-(3-Benzoylphenyl)Propionic Acid) [periplasm] | several | - | - | -
KPROFENtex: Ketoprofen (2-(3-Benzoylphenyl)Propionic Acid) diffusion extracellular to periplasm | Ketoprofen (2-(3-Benzoylphenyl)Propionic Acid) [extracellular space] <-> Ketoprofen (2-(3-Benzoylphenyl)Propionic Acid) [periplasm] | several | - | - | -
Ktex: potassium diffusion extracellular to periplasm | potassium [extracellular space] <-> potassium [periplasm] | several | - | - | -
Kt1rpp: potassium transport via uniport reversible (facilitated diffusion), periplasmatic | potassium [periplasm] <-> potassium [cytosol] | several | - | - | -
Kt3pp: potassium proton antiporter irreversible, periplasmatic | H+ [periplasm] + potassium [cytosol] -> H+ [cytosol] + potassium [periplasm] | several | - | - | -
LACTLtex: Lactulose diffusion extracellular to periplasm | Lactulose [extracellular space] <-> Lactulose [periplasm] | several | - | - | -
LACTLtpp: Lactulose transport via proton symport, periplasmatic | H+ [periplasm] + Lactulose [periplasm] <-> H+ [cytosol] + Lactulose [cytosol] | several | - | - | -
LAC_Dtex: D-lactate diffusion extracellular to periplasm | D-lactate [extracellular space] <-> D-lactate [periplasm] | several | - | - | -
D_LACt2pp: D-Lactate Transport via Proton Symport, periplasmatic | H+ [periplasm] + D-lactate [periplasm] <-> H+ [cytosol] + D-lactate [cytosol] | several | - | - | -
LAC_Ltex: L-lactate diffusion extracellular to periplasm | L-lactate [extracellular space] <-> L-lactate [periplasm] | several | - | - | -
L_LACt2rpp: L-Lactate Reversible Transport via Proton Symport, periplasmatic | H+ [periplasm] + L-lactate [periplasm] <-> H+ [cytosol] + L-lactate [cytosol] | several | - | - | -
LCTStex: Lactose diffusion extracellular to periplasm | Lactose [extracellular space] <-> Lactose [periplasm] | several | - | - | -
LCTSabcpp: lactose transport via ABC system (import), periplasmatic | ATP [cytosol] + H2O [cytosol] + Lactose [periplasm] -> ADP [cytosol] + H+ [cytosol] + Lactose [cytosol] + phosphate [cytosol] | several | - | - | -
LCTStpp: Lactose transport via proton symport, periplasmatic | H+ [periplasm] + Lactose [periplasm] <-> H+ [cytosol] + Lactose [cytosol] | several | - | - | -
LCYSTtex: L-cysteate(1-) diffusion extracellular to periplasm | L-cysteate(1-) [extracellular space] <-> L-cysteate(1-) [periplasm] | several | - | - | -
LCYSTabcpp: L-cysteate transport via ABC system, periplasmatic | L-cysteate(1-) [periplasm] + ATP [cytosol] + H2O [cytosol] -> L-cysteate(1-) [cytosol] + ADP [cytosol] + H+ [cytosol] + phosphate [cytosol] | several | - | - | -
LEU_Ltex: L-leucine diffusion extracellular to periplasm | L-leucine [extracellular space] <-> L-leucine [periplasm] | several | - | - | -
LEUabcpp: L-leucine transport via ABC system, periplasmatic | ATP [cytosol] + H2O [cytosol] + L-leucine [periplasm] -> ADP [cytosol] + H+ [cytosol] + L-leucine [cytosol] + phosphate [cytosol] | several | - | - | -
LEUt2rpp: L-leucine reversible transport via proton symport, periplasmatic | H+ [periplasm] + L-leucine [periplasm] <-> H+ [cytosol] + L-leucine [cytosol] | several | - | - | -
LST4EXPtepp: beta-glucuronidase reaction product export Losartan-E3174/ losartan-M6, periplasmatic | Losartan-E3174/ losartan-M6 [cytosol] -> Losartan-E3174/ losartan-M6 [periplasm] | several | - | - | -
LST4EXPtex: Losartan-E3174/ losartan-M6 diffusion extracellular to periplasm | Losartan-E3174/ losartan-M6 [extracellular space] <-> Losartan-E3174/ losartan-M6 [periplasm] | several | - | - | -
LSTN1GLUCtex: Losartan-N1-glucuronide diffusion extracellular to periplasm | Losartan-N1-glucuronide [extracellular space] <-> Losartan-N1-glucuronide [periplasm] | several | - | - | -
LSTN1GLUCt2pp: Glucuronate transport in via proton symport Losartan-N1-glucuronide, periplasmatic | H+ [periplasm] + Losartan-N1-glucuronide [periplasm] -> H+ [cytosol] + Losartan-N1-glucuronide [cytosol] | several | - | - | -
LSTNM4tex: Losartan-M4 (glucuronide derivative) diffusion extracellular to periplasm | Losartan-M4 (glucuronide derivative) [extracellular space] <-> Losartan-M4 (glucuronide derivative) [periplasm] | several | - | - | -
LSTNM4t2pp: Glucuronate transport in via proton symport Losartan-M4 (glucuronide derivative), periplasmatic | H+ [periplasm] + Losartan-M4 (glucuronide derivative) [periplasm] -> H+ [cytosol] + Losartan-M4 (glucuronide derivative) [cytosol] | several | - | - | -
LSTNM7tex: Losartan-N2-glucuronide / Losartan-M7 diffusion extracellular to periplasm | Losartan-N2-glucuronide / Losartan-M7 [extracellular space] <-> Losartan-N2-glucuronide / Losartan-M7 [periplasm] | several | - | - | -
LSTNM7t2pp: Glucuronate transport in via proton symport Losartan-N2-glucuronide / Losartan-M7, periplasmatic | H+ [periplasm] + Losartan-N2-glucuronide / Losartan-M7 [periplasm] -> H+ [cytosol] + Losartan-N2-glucuronide / Losartan-M7 [cytosol] | several | - | - | -
LSTNtepp: beta-glucuronidase reaction product export Losartan, periplasmatic | Losartan [cytosol] -> Losartan [periplasm] | several | - | - | -
LSTNtex: Losartan diffusion extracellular to periplasm | Losartan [extracellular space] <-> Losartan [periplasm] | several | - | - | -
LYS_Ltex: L-lysine diffusion extracellular to periplasm | L-lysine [extracellular space] <-> L-lysine [periplasm] | several | - | - | -
M01989tex: Glycodeoxycholic Acid diffusion extracellular to periplasm | Glycodeoxycholic Acid [extracellular space] <-> Glycodeoxycholic Acid [periplasm] | several | - | - | -
MALTHXtex: Maltohexaose diffusion extracellular to periplasm | Maltohexaose [extracellular space] <-> Maltohexaose [periplasm] | several | - | - | -
MALTHXabcpp: maltohexaose transport via ABC system, periplasmatic | ATP [cytosol] + H2O [cytosol] + Maltohexaose [periplasm] -> ADP [cytosol] + H+ [cytosol] + Maltohexaose [cytosol] + phosphate [cytosol] | several | - | - | -
MALTTRtex: maltotriose diffusion extracellular to periplasm | maltotriose [extracellular space] <-> maltotriose [periplasm] | several | - | - | -
MALTTRabcpp: Maltotriose transport via ABC system, periplasmatic | ATP [cytosol] + H2O [cytosol] + maltotriose [periplasm] -> ADP [cytosol] + H+ [cytosol] + maltotriose [cytosol] + phosphate [cytosol] | several | 3.6.3 | - | -
MALTtex: Maltose diffusion extracellular to periplasm | Maltose [extracellular space] <-> Maltose [periplasm] | several | - | - | -
MALTabcpp: maltose transport via ABC system, periplasmatic | ATP [cytosol] + H2O [cytosol] + Maltose [periplasm] -> ADP [cytosol] + H+ [cytosol] + Maltose [cytosol] + phosphate [cytosol] | several | 3.6.3.19 | - | -
MALTptspp: maltose transport via PEP:Pyr PTS, periplasmatic | Maltose [periplasm] + Phosphoenolpyruvate [cytosol] -> Maltose 6-phosphate [cytosol] + Pyruvate [cytosol] | several | - | - | -
MAL_Ltex: (S)-malate(2-) diffusion extracellular to periplasm | L-malate [extracellular space] <-> L-malate [periplasm] | several | - | - | -
MALt2_2pp: Malate transport via proton symport (2 H), periplasmatic | 2 H+ [periplasm] + L-malate [periplasm] -> 2 H+ [cytosol] + L-malate [cytosol] | several | - | - | -
MALt2rpp: L-malate reversible transport via proton symport, periplasmatic | H+ [periplasm] + L-malate [periplasm] <-> H+ [cytosol] + L-malate [cytosol] | several | - | - | -
MAN6Ptex: D-Mannose 6-phosphate diffusion extracellular to periplasm | D-Mannose 6-phosphate [extracellular space] <-> D-Mannose 6-phosphate [periplasm] | several | - | - | -
MAN6Pt6_2pp: Mannose-6-phosphate transport via phosphate antiport, periplasmatic | D-Mannose 6-phosphate [periplasm] + 2 phosphate [cytosol] -> D-Mannose 6-phosphate [cytosol] + 2 phosphate [periplasm] | several | - | - | -
MANTRtex: mannotriose (beta-1,4) diffusion extracellular to periplasm | mannotriose (beta-1,4) [extracellular space] <-> mannotriose (beta-1,4) [periplasm] | several | - | - | -
MANTRabcpp: mannotriose transport via ABC transporter, periplasmatic | ATP [cytosol] + H2O [cytosol] + mannotriose (beta-1,4) [periplasm] -> ADP [cytosol] + H+ [cytosol] + mannotriose (beta-1,4) [cytosol] + phosphate [cytosol] | several | - | - | -
MANtex: D-Mannose diffusion extracellular to periplasm | D-Mannose [extracellular space] <-> D-Mannose [periplasm] | several | - | - | -
MANabcpp: mannose transport via ABC transporter, periplasmatic | ATP [cytosol] + H2O [cytosol] + D-Mannose [periplasm] -> ADP [cytosol] + H+ [cytosol] + D-Mannose [cytosol] + phosphate [cytosol] | several | - | - | -
MANptspp: D-mannose transport via PEP:Pyr PTS, periplasmatic | D-Mannose [periplasm] + Phosphoenolpyruvate [cytosol] -> D-Mannose 6-phosphate [cytosol] + Pyruvate [cytosol] | several | - | - | -
MDZGLCtex: Midazolam-Glucuronide diffusion extracellular to periplasm | Midazolam-Glucuronide [extracellular space] <-> Midazolam-Glucuronide [periplasm] | several | - | - | -
MDZGLCt2pp: Glucuronate transport in via proton symport Midazolam-glucuronide, periplasmatic | H+ [periplasm] + Midazolam-Glucuronide [periplasm] -> H+ [cytosol] + Midazolam-Glucuronide [cytosol] | several | - | - | -
MDZ_GLCtex: Midazolam Glucuronide diffusion extracellular to periplasm | Midazolam Glucuronide [extracellular space] <-> Midazolam Glucuronide [periplasm] | several | - | - | -
MDZ_GLCt2pp: Glucuronate transport in via proton symport Midazolam Glucuronide, periplasmatic | H+ [periplasm] + Midazolam Glucuronide [periplasm] -> H+ [cytosol] + Midazolam Glucuronide [cytosol] | several | - | - | -
MDZtepp: beta-glucuronidase reaction product export Midazolam, periplasmatic | Midazolam [cytosol] -> Midazolam [periplasm] | several | - | - | -
MDZtex: Midazolam diffusion extracellular to periplasm | Midazolam [extracellular space] <-> Midazolam [periplasm] | several | - | - | -
MEOHtex: methanol diffusion extracellular to periplasm | methanol [extracellular space] <-> methanol [periplasm] | several | - | - | -
MEOHt2pp: Methanol Diffusion, periplasmatic | methanol [periplasm] <-> methanol [cytosol] | several | - | - | -
METALAtex: L-methionyl-L-alanine diffusion extracellular to periplasm | L-methionyl-L-alanine [extracellular space] <-> L-methionyl-L-alanine [periplasm] | several | - | - | -
METALAabcpp: L-methionyl-L-alanine transport via ABC system, periplasmatic | ATP [cytosol] + H2O [cytosol] + L-methionyl-L-alanine [periplasm] -> ADP [cytosol] + H+ [cytosol] + L-methionyl-L-alanine [cytosol] + phosphate [cytosol] | several | - | - | -
METSOX_R_Ltex: L-methionine-R-sulfoxide diffusion extracellular to periplasm | L-methionine-R-sulfoxide [extracellular space] <-> L-methionine-R-sulfoxide [periplasm] | several | - | - | -
METSOX2abcpp: L-methionine R-oxide transport via ABC system, periplasmatic | ATP [cytosol] + H2O [cytosol] + L-methionine-R-sulfoxide [periplasm] -> ADP [cytosol] + H+ [cytosol] + L-methionine-R-sulfoxide [cytosol] + phosphate [cytosol] | several | - | - | -
METSOX_S_Ltex: L-Methionine Sulfoxide diffusion extracellular to periplasm | L-Methionine Sulfoxide [extracellular space] <-> L-Methionine Sulfoxide [periplasm] | several | - | - | -
METSOX1abcpp: L-methionine S-oxide transport via ABC system, periplasmatic | ATP [cytosol] + H2O [cytosol] + L-Methionine Sulfoxide [periplasm] -> ADP [cytosol] + H+ [cytosol] + L-Methionine Sulfoxide [cytosol] + phosphate [cytosol] | several | - | - | -
MET_Dtex: D-Methionine diffusion extracellular to periplasm | D-Methionine [extracellular space] <-> D-Methionine [periplasm] | several | - | - | -
METDabcpp: D-methionine transport via ABC system, periplasmatic | ATP [cytosol] + H2O [cytosol] + D-Methionine [periplasm] -> ADP [cytosol] + H+ [cytosol] + D-Methionine [cytosol] + phosphate [cytosol] | several | - | - | -
MET_Ltex: L-methionine diffusion extracellular to periplasm | L-methionine [extracellular space] <-> L-methionine [periplasm] | several | - | - | -
METabcpp: L-methionine transport via ABC system, periplasmatic | ATP [cytosol] + H2O [cytosol] + L-methionine [periplasm] -> ADP [cytosol] + H+ [cytosol] + L-methionine [cytosol] + phosphate [cytosol] | several | - | - | -
MG2tex: magnesium diffusion extracellular to periplasm | magnesium [extracellular space] <-> magnesium [periplasm] | several | - | - | -
MG2abcpp: magnesium transport via ABC system, periplasmatic | ATP [cytosol] + H2O [cytosol] + magnesium [periplasm] -> ADP [cytosol] + H+ [cytosol] + magnesium [cytosol] + phosphate [cytosol] | several | - | - | -
MGt5pp: magnesium transport in/out via permease (no H+), periplasmatic | magnesium [cytosol] <-> magnesium [periplasm] | several | - | - | -
MISO_GLCtex: Misonidazole Glucuronide diffusion extracellular to periplasm | Misonidazole Glucuronide [extracellular space] <-> Misonidazole Glucuronide [periplasm] | several | - | - | -
MISO_GLCt2pp: Glucuronate transport in via proton symport Misonidazole Glucuronide, periplasmatic | H+ [periplasm] + Misonidazole Glucuronide [periplasm] -> H+ [cytosol] + Misonidazole Glucuronide [cytosol] | several | - | - | -
MISOtepp: beta-glucuronidase reaction product export Misonidazole, periplasmatic | Misonidazole [cytosol] -> Misonidazole [periplasm] | several | - | - | -
MISOtex: Misonidazole diffusion extracellular to periplasm | Misonidazole [extracellular space] <-> Misonidazole [periplasm] | several | - | - | -
MK8tpp: Menaquinone Secretion/ Uptake (Menaquinone 8), periplasmatic | Menaquinone 8 [cytosol] <-> Menaquinone 8 [periplasm] | several | - | - | -
MQN8tex: Menaquinone 8 diffusion extracellular to periplasm | Menaquinone 8 [extracellular space] <-> Menaquinone 8 [periplasm] | several | - | - | -
MN2tex: Mn2+ diffusion extracellular to periplasm | Mn2+ [extracellular space] <-> Mn2+ [periplasm] | several | - | - | -
MNt2pp: manganese transport in via proton symport, periplasmatic | H+ [periplasm] + Mn2+ [periplasm] -> H+ [cytosol] + Mn2+ [cytosol] | several | - | - | -
MNLtex: D-Mannitol diffusion extracellular to periplasm | D-Mannitol [extracellular space] <-> D-Mannitol [periplasm] | several | - | - | -
MNLptspp: mannitol transport via PEP:Pyr PTS, periplasmatic | D-Mannitol [periplasm] + Phosphoenolpyruvate [cytosol] -> D-Mannitol 1-phosphate [cytosol] + Pyruvate [cytosol] | several | - | - | -
MOPStex: 3-(n-Morpholino)Propanesulfonic Acid diffusion extracellular to periplasm | 3-(n-Morpholino)Propanesulfonic Acid [extracellular space] <-> 3-(n-Morpholino)Propanesulfonic Acid [periplasm] | several | - | - | -
MOPSabcpp: MOPS transport via ABC system, periplasmatic | ATP [cytosol] + H2O [cytosol] + 3-(n-Morpholino)Propanesulfonic Acid [periplasm] -> ADP [cytosol] + H+ [cytosol] + 3-(n-Morpholino)Propanesulfonic Acid [cytosol] + phosphate [cytosol] | several | - | - | -
MQN7tepp: Menaquinone 7 secretion, periplasmatic | Menaquinone 7 [cytosol] -> Menaquinone 7 [periplasm] | several | - | - | -